One subsystem of results_no_weight_file (opencobra/cobratoolbox), a genome-scale metabolic model of Escherichia coli str. K-12 substr. MG1655: 289 reactions and 219 genes (part 1 of 2).

reaction | equation | compartment | EC | gene rule | PMID
1,2 diacylglycerol transport via flipping (periplasm to cytoplasm, n-C12:0) | 1,2-Diacyl-sn-glycerol (didodecanoyl, n-C12:0) [periplasm] → 1,2-Diacyl-sn-glycerol (didodecanoyl, n-C12:0) [cytosol] | several | - | - | -
1,2 diacylglycerol transport via flipping (periplasm to cytoplasm, n-C14:0) | 1,2-Diacyl-sn-glycerol (ditetradecanoyl, n-C14:0) [periplasm] → 1,2-Diacyl-sn-glycerol (ditetradecanoyl, n-C14:0) [cytosol] | several | - | - | -
1,2 diacylglycerol transport via flipping (periplasm to cytoplasm, n-C14:1) | 1,2-Diacyl-sn-glycerol (ditetradec-7-enoyl, n-C14:1) [periplasm] → 1,2-Diacyl-sn-glycerol (ditetradec-7-enoyl, n-C14:1) [cytosol] | several | - | - | -
1,2 diacylglycerol transport via flipping (periplasm to cytoplasm, n-C16:0) | 1,2-Diacyl-sn-glycerol (dihexadecanoyl, n-C16:0) [periplasm] → 1,2-Diacyl-sn-glycerol (dihexadecanoyl, n-C16:0) [cytosol] | several | - | - | -
1,2 diacylglycerol transport via flipping (periplasm to cytoplasm, n-C16:1) | 1,2-Diacyl-sn-glycerol (dihexadec-9-enoyl, n-C16:1) [periplasm] → 1,2-Diacyl-sn-glycerol (dihexadec-9-enoyl, n-C16:1) [cytosol] | several | - | - | -
1,2 diacylglycerol transport via flipping (periplasm to cytoplasm, n-C18:0) | 1,2-Diacyl-sn-glycerol (dioctadecanoyl, n-C18:0) [periplasm] → 1,2-Diacyl-sn-glycerol (dioctadecanoyl, n-C18:0) [cytosol] | several | - | - | -
1,2 diacylglycerol transport via flipping (periplasm to cytoplasm, n-C18:1) | 1,2-Diacyl-sn-glycerol (dioctadec-11-enoyl, n-C18:1) [periplasm] → 1,2-Diacyl-sn-glycerol (dioctadec-11-enoyl, n-C18:1) [cytosol] | several | - | - | -
(R)-Propane-1,2-diol facilitated transport (periplasm) | (R)-Propane-1,2-diol [periplasm] ⇌ (R)-Propane-1,2-diol [cytosol] | several | - | - | -
(S)-Propane-1,2-diol facilitated transport (periplasm) | (S)-Propane-1,2-diol [periplasm] ⇌ (S)-Propane-1,2-diol [cytosol] | several | - | - | -
1,4-alpha-D-glucan transport via ABC system (periplasm) | 1,4-alpha-D-glucan [periplasm] + ATP [cytosol] + H2O [cytosol] → 1,4-alpha-D-glucan [cytosol] + ADP [cytosol] + H+ [cytosol] + Phosphate [cytosol] | several | - | (malK [b4035]) and (malG [b4032]) and (malF [b4033]) and (malE [b4034]) | -
2,3-diaminopropionate transport in via proton symport | 2,3-diaminopropionate [periplasm] + H+ [periplasm] → 2,3-diaminopropionate [cytosol] + H+ [cytosol] | several | - | - | -
2-Acyl-sn-glycero-3-phosphatidate (n-C12:0) transporter via facilitated diffusion (periplasm) | 2-dodecanoyl-sn-glycerol 3-phosphate [periplasm] → 2-dodecanoyl-sn-glycerol 3-phosphate [cytosol] | several | - | lplT [b2835] | -
2-Acyl-sn-glycero-3-phosphatidate (n-C14:0) transporter via facilitated diffusion (periplasm) | 2-tetradecanoyl-sn-glycerol 3-phosphate [periplasm] → 2-tetradecanoyl-sn-glycerol 3-phosphate [cytosol] | several | - | lplT [b2835] | -
2-Acyl-sn-glycero-3-phosphatidate (n-C14:1) transporter via facilitated diffusion (periplasm) | 2-tetradec-7-enoyl-sn-glycerol 3-phosphate [periplasm] → 2-tetradec-7-enoyl-sn-glycerol 3-phosphate [cytosol] | several | - | lplT [b2835] | -
2-Acyl-sn-glycero-3-phosphatidate (n-C16:0) transporter via facilitated diffusion (periplasm) | 2-hexadecanoyl-sn-glycerol 3-phosphate [periplasm] → 2-hexadecanoyl-sn-glycerol 3-phosphate [cytosol] | several | - | lplT [b2835] | -
2-Acyl-sn-glycero-3-phosphatidate (n-C16:1) transporter via facilitated diffusion (periplasm) | 2-hexadec-9-enoyl-sn-glycerol 3-phosphate [periplasm] → 2-hexadec-9-enoyl-sn-glycerol 3-phosphate [cytosol] | several | - | lplT [b2835] | -
2-Acyl-sn-glycero-3-phosphatidate (n-C18:0) transporter via facilitated diffusion (periplasm) | 2-octadecanoyl-sn-glycerol 3-phosphate [periplasm] → 2-octadecanoyl-sn-glycerol 3-phosphate [cytosol] | several | - | lplT [b2835] | -
2-Acyl-sn-glycero-3-phosphatidate (n-C18:1) transporter via facilitated diffusion (periplasm) | 2-octadec-11-enoyl-sn-glycerol 3-phosphate [periplasm] → 2-octadec-11-enoyl-sn-glycerol 3-phosphate [cytosol] | several | - | lplT [b2835] | -
2-Acyl-sn-glycero-3-phosphoethanolamine (n-C12:0) transporter via facilitated diffusion (periplasm) | 2-Acyl-sn-glycero-3-phosphoethanolamine (n-C12:0) [periplasm] → 2-Acyl-sn-glycero-3-phosphoethanolamine (n-C12:0) [cytosol] | several | - | lplT [b2835] | -
2-Acyl-sn-glycero-3-phosphoethanolamine (n-C14:0) transporter via facilitated diffusion (periplasm) | 2-Acyl-sn-glycero-3-phosphoethanolamine (n-C14:0) [periplasm] → 2-Acyl-sn-glycero-3-phosphoethanolamine (n-C14:0) [cytosol] | several | - | lplT [b2835] | -
2-Acyl-sn-glycero-3-phosphoethanolamine (n-C14:1) transporter via facilitated diffusion (periplasm) | 2-Acyl-sn-glycero-3-phosphoethanolamine (n-C14:1) [periplasm] → 2-Acyl-sn-glycero-3-phosphoethanolamine (n-C14:1) [cytosol] | several | - | lplT [b2835] | -
2-Acyl-sn-glycero-3-phosphoethanolamine (n-C16:0) transporter via facilitated diffusion (periplasm) | 2-Acyl-sn-glycero-3-phosphoethanolamine (n-C16:0) [periplasm] → 2-Acyl-sn-glycero-3-phosphoethanolamine (n-C16:0) [cytosol] | several | - | lplT [b2835] | -
2-Acyl-sn-glycero-3-phosphoethanolamine (n-C16:1) transporter via facilitated diffusion (periplasm) | 2-Acyl-sn-glycero-3-phosphoethanolamine (n-C16:1) [periplasm] → 2-Acyl-sn-glycero-3-phosphoethanolamine (n-C16:1) [cytosol] | several | - | lplT [b2835] | -
2-Acyl-sn-glycero-3-phosphoethanolamine (n-C18:0) transporter via facilitated diffusion (periplasm) | 2-Acyl-sn-glycero-3-phosphoethanolamine (n-C18:0) [periplasm] → 2-Acyl-sn-glycero-3-phosphoethanolamine (n-C18:0) [cytosol] | several | - | lplT [b2835] | -
2-Acyl-sn-glycero-3-phosphoethanolamine (n-C18:1) transporter via facilitated diffusion (periplasm) | 2-Acyl-sn-glycero-3-phosphoethanolamine (n-C18:1) [periplasm] → 2-Acyl-sn-glycero-3-phosphoethanolamine (n-C18:1) [cytosol] | several | - | lplT [b2835] | -
2-Acyl-sn-glycero-3-phosphoglycerol (n-C12:0) transporter via facilitated diffusion (periplasm) | 2-Acyl-sn-glycero-3-phosphoglycerol (n-C12:0) [periplasm] → 2-Acyl-sn-glycero-3-phosphoglycerol (n-C12:0) [cytosol] | several | - | lplT [b2835] | -
2-Acyl-sn-glycero-3-phosphoglycerol (n-C14:0) transporter via facilitated diffusion (periplasm) | 2-Acyl-sn-glycero-3-phosphoglycerol (n-C14:0) [periplasm] → 2-Acyl-sn-glycero-3-phosphoglycerol (n-C14:0) [cytosol] | several | - | lplT [b2835] | -
2-Acyl-sn-glycero-3-phosphoglycerol (n-C14:1) transporter via facilitated diffusion (periplasm) | 2-Acyl-sn-glycero-3-phosphoglycerol (n-C14:1) [periplasm] → 2-Acyl-sn-glycero-3-phosphoglycerol (n-C14:1) [cytosol] | several | - | lplT [b2835] | -
2-Acyl-sn-glycero-3-phosphoglycerol (n-C16:0) transporter via facilitated diffusion (periplasm) | 2-Acyl-sn-glycero-3-phosphoglycerol (n-C16:0) [periplasm] → 2-Acyl-sn-glycero-3-phosphoglycerol (n-C16:0) [cytosol] | several | - | lplT [b2835] | -
2-Acyl-sn-glycero-3-phosphoglycerol (n-C16:1) transporter via facilitated diffusion (periplasm) | 2-Acyl-sn-glycero-3-phosphoglycerol (n-C16:1) [periplasm] → 2-Acyl-sn-glycero-3-phosphoglycerol (n-C16:1) [cytosol] | several | - | lplT [b2835] | -
2-Acyl-sn-glycero-3-phosphoglycerol (n-C18:0) transporter via facilitated diffusion (periplasm) | 2-Acyl-sn-glycero-3-phosphoglycerol (n-C18:0) [periplasm] → 2-Acyl-sn-glycero-3-phosphoglycerol (n-C18:0) [cytosol] | several | - | lplT [b2835] | -
2-Acyl-sn-glycero-3-phosphoglycerol (n-C18:1) transporter via facilitated diffusion (periplasm) | 2-Acyl-sn-glycero-3-phosphoglycerol (n-C18:1) [periplasm] → 2-Acyl-sn-glycero-3-phosphoglycerol (n-C18:1) [cytosol] | several | - | lplT [b2835] | -
5-Dehydro-D-gluconate transport via proton symport, reversible (periplasm) | 5-Dehydro-D-gluconate [periplasm] + H+ [periplasm] ⇌ 5-Dehydro-D-gluconate [cytosol] + H+ [cytosol] | several | - | idnT [b4265] | -
acetoacetate transport via proton symport  (periplasm) | Acetoacetate [periplasm] + H+ [periplasm] ⇌ Acetoacetate [cytosol] + H+ [cytosol] | several | - | atoE [b2223] | -
acetaldehyde reversible transport (periplasm) | Acetaldehyde [periplasm] ⇌ Acetaldehyde [cytosol] | several | - | none (spontaneous) | -
N-Acetyl-D-glucosamine transport via PEP:Pyr PTS  (periplasm) | N-Acetyl-D-glucosamine [periplasm] + Phosphoenolpyruvate [cytosol] → N-Acetyl-D-glucosamine 6-phosphate [cytosol] + Pyruvate [cytosol] | several | - | (ptsH [b2415]) and (crr [b2417]) and (ptsI [b2416]) and (ptsG [b1101]) or (ptsH [b2415]) and (nagE [b0679]) and (ptsI [b2416]) | -
pyruvate reversible transport via proton symport (periplasm) | H+ [periplasm] + Pyruvate [periplasm] ⇌ H+ [cytosol] + Pyruvate [cytosol] | several | - | - | -
N-acetyl-D-mannosamine transport via PTS  (periplasm) | N-Acetyl-D-mannosamine [periplasm] + Phosphoenolpyruvate [cytosol] → N-Acetyl-D-mannosamine 6-phosphate [cytosol] + Pyruvate [cytosol] | several | - | (ptsH [b2415]) and (ptsI [b2416]) and (manY [b1818]) and (manZ [b1819]) and (manX [b1817]) | -
N-acetylmuramate transport via PEP:Pyr PTS (periplasm) | N-Acetylmuramate [periplasm] + Phosphoenolpyruvate [cytosol] → N-acetylmuramate 6-phosphate [cytosol] + Pyruvate [cytosol] | several | - | (ptsH [b2415]) and (murP [b2429]) and (crr [b2417]) and (ptsI [b2416]) | -
N-acetylneuraminate proton symport (periplasm) | N-Acetylneuraminate [periplasm] + H+ [periplasm] → N-Acetylneuraminate [cytosol] + H+ [cytosol] | several | - | nanT [b3224] | -
O-Acetyl-L-serine export via facilitated transport | O-Acetyl-L-serine [cytosol] → O-Acetyl-L-serine [periplasm] | several | - | (eamB [b2578]) or (eamA [b1533]) | -
acetate reversible transport via proton symport (periplasm) | Acetate [periplasm] + H+ [periplasm] ⇌ Acetate [cytosol] + H+ [cytosol] | several | - | - | -
Na+/Acetate symport (periplasm) | Acetate [periplasm] + Sodium [periplasm] → Acetate [cytosol] + Sodium [cytosol] | several | - | actP [b4067] | -
adenine transport via proton symport (reversible) (periplasm) | Adenine [periplasm] + H+ [periplasm] ⇌ Adenine [cytosol] + H+ [cytosol] | several | - | xanP [b3654] | -
adenosine transport in via proton symport (periplasm) | Adenosine [periplasm] + H+ [periplasm] → Adenosine [cytosol] + H+ [cytosol] | several | - | (nupG [b2964]) or (nupC [b2393]) | -
adenosine transport in via proton symport, reversible (periplasm) | Adenosine [periplasm] + H+ [periplasm] ⇌ Adenosine [cytosol] + H+ [cytosol] | several | - | xapB [b2406] | -
2-oxoglutarate reversible transport via symport (periplasm) | 2-Oxoglutarate [periplasm] + H+ [periplasm] ⇌ 2-Oxoglutarate [cytosol] + H+ [cytosol] | several | - | kgtP [b2587] | -
D-alanyl-D-alanine (DalaDala) transport via ABC system (periplasm) | D-Alanyl-D-alanine [periplasm] + ATP [cytosol] + H2O [cytosol] → ADP [cytosol] + D-Alanyl-D-alanine [cytosol] + H+ [cytosol] + Phosphate [cytosol] | several | - | (ddpD [b1484]) and (ddpC [b1485]) and (ddpB [b1486]) and (ddpF [b1483]) and (ddpA [b1487]) or (dppB [b3543]) and (dppF [b3540]) and (dppD [b3541]) and (dppC [b3542]) and (dppA [b3544]) | -
L-alanine transport via ABC system (periplasm) | L-Alanine [periplasm] + ATP [cytosol] + H2O [cytosol] → ADP [cytosol] + L-Alanine [cytosol] + H+ [cytosol] + Phosphate [cytosol] | several | - | (livG [b3455]) and (livH [b3457]) and (livJ [b3460]) and (livF [b3454]) and (livM [b3456]) | -
L-alanine transport in via proton symport (periplasm) | L-Alanine [periplasm] + H+ [periplasm] → L-Alanine [cytosol] + H+ [cytosol] | several | - | cycA [b4208] | -
L-alanine transport in via sodium symport (periplasm) | L-Alanine [periplasm] + Sodium [periplasm] → L-Alanine [cytosol] + Sodium [cytosol] | several | - | yaaJ [b0007] | -
allantoin transport in via proton symport (periplasm) | Allantoin [periplasm] + H+ [periplasm] ⇌ Allantoin [cytosol] + H+ [cytosol] | several | - | allW [b0511] | -
D-allose transport via ABC system (periplasm) | D-Allose [periplasm] + ATP [cytosol] + H2O [cytosol] → ADP [cytosol] + D-Allose [cytosol] + H+ [cytosol] + Phosphate [cytosol] | several | - | (alsA [b4087]) and (alsC [b4086]) and (alsB [b4088]) | -
aerobactin transport via ABC system (periplasm) | Aerobactin [periplasm] + ATP [cytosol] + H2O [cytosol] → ADP [cytosol] + Aerobactin [cytosol] + H+ [cytosol] + Phosphate [cytosol] | several | - | (fhuD [b0152]) and (fhuB [b0153]) and (fhuC [b0151]) | -
L-ascorbate transport via PEP:Pyr PTS (periplasm) | L-Ascorbate [periplasm] + Phosphoenolpyruvate [cytosol] → L-ascorbate-6-phosphate [cytosol] + Pyruvate [cytosol] | several | - | (ptsH [b2415]) and (ulaB [b4194]) and (ptsI [b2416]) and (ulaA [b4193]) and (ulaC [b4195]) | -
L-asparagine transport via ABC system (periplasm) | L-Asparagine [periplasm] + ATP [cytosol] + H2O [cytosol] → ADP [cytosol] + L-Asparagine [cytosol] + H+ [cytosol] + Phosphate [cytosol] | several | - | - | -
L-asparagine reversible transport via proton symport (periplasm) | L-Asparagine [periplasm] + H+ [periplasm] ⇌ L-Asparagine [cytosol] + H+ [cytosol] | several | - | ansP [b1453] | -
L-aspartate transport via ABC system (periplasm) | L-Aspartate [periplasm] + ATP [cytosol] + H2O [cytosol] → ADP [cytosol] + L-Aspartate [cytosol] + H+ [cytosol] + Phosphate [cytosol] | several | 3.6.3.21 | (gltK [b0653]) and (gltJ [b0654]) and (gltI [b0655]) and (gltL [b0652]) | -
Aspartate transport via proton symport (2 H) (periplasm) | L-Aspartate [periplasm] + 2 H+ [periplasm] → L-Aspartate [cytosol] + 2 H+ [cytosol] | several | - | dctA [b3528] | -
L-asparate transport via proton symport (3 H) (periplasm) | L-Aspartate [periplasm] + 3 H+ [periplasm] → L-Aspartate [cytosol] + 3 H+ [cytosol] | several | - | (dcuA [b4138]) or (dcuB [b4123]) | -
L-aspartate transport in via proton symport (periplasm) | L-Aspartate [periplasm] + H+ [periplasm] → L-Aspartate [cytosol] + H+ [cytosol] | several | - | gltP [b4077] | -
beta-alanine transport in via proton symport (periplasm) | beta-Alanine [periplasm] + H+ [periplasm] → beta-Alanine [cytosol] + H+ [cytosol] | several | - | cycA [b4208] | -
butanesulfonate transport via ABC system (periplasm) | ATP [cytosol] + butanesulfonate [periplasm] + H2O [cytosol] → ADP [cytosol] + butanesulfonate [cytosol] + H+ [cytosol] + Phosphate [cytosol] | several | - | (ssuB [b0933]) and (ssuA [b0936]) and (ssuC [b0934]) or (tauC [b0367]) and (tauA [b0365]) and (tauB [b0366]) | -
Butyrate transport via proton symport, reversible (periplasm) | Butyrate (n-C4:0) [periplasm] + H+ [periplasm] ⇌ Butyrate (n-C4:0) [cytosol] + H+ [cytosol] | several | - | atoE [b2223] | -
L-Cysteinylglycine (Cys-Gly) transport via ABC system (periplasm) | ATP [cytosol] + Cys-Gly [periplasm] + H2O [cytosol] → ADP [cytosol] + Cys-Gly [cytosol] + H+ [cytosol] + Phosphate [cytosol] | several | - | (dppB [b3543]) and (dppF [b3540]) and (dppD [b3541]) and (dppC [b3542]) and (dppA [b3544]) | -
CO2 transporter via diffusion (periplasm) | CO2 [periplasm] ⇌ CO2 [cytosol] | several | - | none (spontaneous) | -
coprogen transport via ABC system (periplasm) | ATP [cytosol] + coprogen [periplasm] + H2O [cytosol] → ADP [cytosol] + coprogen [cytosol] + H+ [cytosol] + Phosphate [cytosol] | several | - | (fhuD [b0152]) and (fhuB [b0153]) and (fhuC [b0151]) | -
L-carnitine transport via ABC system (periplasm) | ATP [cytosol] + L-Carnitine [periplasm] + H2O [cytosol] → ADP [cytosol] + L-Carnitine [cytosol] + H+ [cytosol] + Phosphate [cytosol] | several | - | (proV [b2677]) and (proX [b2679]) and (proW [b2678]) | -
L-carnitine outward transport (H+ antiport) | L-Carnitine [periplasm] + H+ [periplasm] ⇌ L-Carnitine [cytosol] + H+ [cytosol] | several | - | proP [b4111] | -
cytosine transport in via proton symport (periplasm) | Cytosine [periplasm] + H+ [periplasm] → Cytosine [cytosol] + H+ [cytosol] | several | - | codB [b0336] | -
crotonobetaine transport via ABC system (periplasm) | ATP [cytosol] + crotonobetaine [periplasm] + H2O [cytosol] → ADP [cytosol] + crotonobetaine [cytosol] + H+ [cytosol] + Phosphate [cytosol] | several | - | (proX [b2679]) and (proV [b2677]) and (proW [b2678]) | -
cronobetaine outward transport (H+ antiport) | crotonobetaine [periplasm] + H+ [periplasm] ⇌ crotonobetaine [cytosol] + H+ [cytosol] | several | - | proP [b4111] | -
Cyanate transport via proton symport (periplasm) | Cyanate [periplasm] + H+ [periplasm] → Cyanate [cytosol] + H+ [cytosol] | several | - | cynX [b0341] | -
D-cysteine uptake via ABC system (periplasm) | ATP [cytosol] + D-Cysteine [periplasm] + H2O [cytosol] → ADP [cytosol] + D-Cysteine [cytosol] + H+ [cytosol] + Phosphate [cytosol] | several | - | - | -
cytidine transport in via proton symport (periplasm) | Cytidine [periplasm] + H+ [periplasm] → Cytidine [cytosol] + H+ [cytosol] | several | - | (nupG [b2964]) or (nupC [b2393]) | -
cytidine transport in via proton symport, reversible (periplasm) | Cytidine [periplasm] + H+ [periplasm] ⇌ Cytidine [cytosol] + H+ [cytosol] | several | - | xapB [b2406] | -
deoxyadenosine transport in via proton symport (periplasm) | Deoxyadenosine [periplasm] + H+ [periplasm] → Deoxyadenosine [cytosol] + H+ [cytosol] | several | - | (nupC [b2393]) or (nupG [b2964]) | -
D-alanine transport in via proton symport (periplasm) | D-Alanine [periplasm] + H+ [periplasm] → D-Alanine [cytosol] + H+ [cytosol] | several | - | cycA [b4208] | -
M-diaminopimelic acid ABC transport (periplasm) | meso-2,6-Diaminoheptanedioate [periplasm] + ATP [cytosol] + H2O [cytosol] → meso-2,6-Diaminoheptanedioate [cytosol] + ADP [cytosol] + H+ [cytosol] + Phosphate [cytosol] | several | - | - | -
deoxycytidine transport in via proton symport (periplasm) | Deoxycytidine [periplasm] + H+ [periplasm] → Deoxycytidine [cytosol] + H+ [cytosol] | several | - | (nupG [b2964]) or (nupC [b2393]) | -
2-dehydro-3-deoxy-D-gluconate transport via proton symport, reversible (periplasm) | 2-Dehydro-3-deoxy-D-gluconate [periplasm] + H+ [periplasm] ⇌ 2-Dehydro-3-deoxy-D-gluconate [cytosol] + H+ [cytosol] | several | - | kdgT [b3909] | -
deoxyguanosine transport in via proton symport (periplasm) | Deoxyguanosine [periplasm] + H+ [periplasm] → Deoxyguanosine [cytosol] + H+ [cytosol] | several | - | nupG [b2964] | -
Dihydroxyacetone transport via facilitated diffusion (periplasm) | Dihydroxyacetone [periplasm] ⇌ Dihydroxyacetone [cytosol] | several | - | - | -
deoxyinosine transport in via proton symport (periplasm) | Deoxyinosine [periplasm] + H+ [periplasm] → Deoxyinosine [cytosol] + H+ [cytosol] | several | - | nupG [b2964] | -
D-serine transport in via proton symport (periplasm) | H+ [periplasm] + D-Serine [periplasm] → H+ [cytosol] + D-Serine [cytosol] | several | - | cycA [b4208] | -
deoxyuridine transport in via proton symport (periplasm) | Deoxyuridine [periplasm] + H+ [periplasm] → Deoxyuridine [cytosol] + H+ [cytosol] | several | - | (nupC [b2393]) or (nupG [b2964]) | -
D-lactate transport via proton symport (periplasm) | H+ [periplasm] + D-Lactate [periplasm] ⇌ H+ [cytosol] + D-Lactate [cytosol] | several | - | (lldP [b3603]) or (glcA [b2975]) | -
ethanolamine transport in via proton symport | Ethanolamine [periplasm] + H+ [periplasm] → Ethanolamine [cytosol] + H+ [cytosol] | several | - | - | -
ethanesulfonate transport via ABC system (periplasm) | ATP [cytosol] + ethanesulfonate [periplasm] + H2O [cytosol] → ADP [cytosol] + ethanesulfonate [cytosol] + H+ [cytosol] + Phosphate [cytosol] | several | - | (ssuB [b0933]) and (ssuC [b0934]) and (ssuA [b0936]) | -
ethanol reversible transport via proton symport (periplasm) | Ethanol [periplasm] + H+ [periplasm] ⇌ Ethanol [cytosol] + H+ [cytosol] | several | - | - | -
Fructose-6-phosphate transport via phosphate antiport (periplasm) | D-Fructose 6-phosphate [periplasm] + 2 Phosphate [cytosol] → D-Fructose 6-phosphate [cytosol] + 2 Phosphate [periplasm] | several | - | uhpT [b3666] | -
formaldehyde transport via diffusion (periplasm) | Formaldehyde [periplasm] ⇌ Formaldehyde [cytosol] | several | - | none (spontaneous) | -
enterochelin transport (secretion) | Enterochelin [cytosol] + H+ [periplasm] → Enterochelin [periplasm] + H+ [cytosol] | several | - | entS [b0591] | -
Fructoselysine transport via proton symport (periplasm) | fructoselysine [periplasm] + H+ [periplasm] → fructoselysine [cytosol] + H+ [cytosol] | several | - | frlA [b3370] | -
D-fructuronate transport via proton symport, reversible (periplasm) | D-Fructuronate [periplasm] + H+ [periplasm] ⇌ D-Fructuronate [cytosol] + H+ [cytosol] | several | - | gntP [b4321] | -
Fructose transport via PEP:Pyr PTS (f6p generating) (periplasm) | D-Fructose [periplasm] + Phosphoenolpyruvate [cytosol] → D-Fructose 6-phosphate [cytosol] + Pyruvate [cytosol] | several | - | (ptsH [b2415]) and (ptsI [b2416]) and (manY [b1818]) and (manX [b1817]) and (manZ [b1819]) | -
D-fructose transport via PEP:Pyr PTS (periplasm) | D-Fructose [periplasm] + Phosphoenolpyruvate [cytosol] → D-Fructose 1-phosphate [cytosol] + Pyruvate [cytosol] | several | - | (ptsH [b2415]) and (ptsI [b2416]) and (fruA [b2167]) and (fruB [b2169]) | -
L-fucose transport via proton symport (periplasm) | L-Fucose [periplasm] + H+ [periplasm] ⇌ L-Fucose [cytosol] + H+ [cytosol] | several | - | fucP [b2801] | -
Fumarate transport via proton symport (2 H) (periplasm) | Fumarate [periplasm] + 2 H+ [periplasm] → Fumarate [cytosol] + 2 H+ [cytosol] | several | - | dctA [b3528] | -
succinate:fumarate antiporter (periplasm) | Fumarate [periplasm] + Succinate [cytosol] ⇌ Fumarate [cytosol] + Succinate [periplasm] | several | - | (dcuA [b4138]) or (dcuC [b0621]) or (dcuB [b4123]) | -
succinate transport via proton symport (2 H) (periplasm) | 2 H+ [periplasm] + Succinate [periplasm] → 2 H+ [cytosol] + Succinate [cytosol] | several | - | dctA [b3528] | -
Citrate transport via succinate antiport (periplasm) | Citrate [periplasm] + Succinate [cytosol] → Citrate [cytosol] + Succinate [periplasm] | several | - | citT [b0612] | -
Succintate transport via proton symport (3 H) (periplasm) | 3 H+ [periplasm] + Succinate [periplasm] → 3 H+ [cytosol] + Succinate [cytosol] | several | - | (dcuA [b4138]) or (dcuB [b4123]) | -
succinate transport out via proton antiport (periplasm) | H+ [periplasm] + Succinate [cytosol] → H+ [cytosol] + Succinate [periplasm] | several | - | - | -
Tartrate/succinate antiporter (periplasm) | Succinate [cytosol] + L-tartrate [periplasm] ⇌ Succinate [periplasm] + L-tartrate [cytosol] | several | - | ttdT [b3063] | -
Fumarate transport via proton symport (3 H) (periplasm) | Fumarate [periplasm] + 3 H+ [periplasm] → Fumarate [cytosol] + 3 H+ [cytosol] | several | - | (dcuA [b4138]) or (dcuC [b0621]) or (dcuB [b4123]) | -
sn-glycerol-3-phosphoethanolamine transport via ABC system (periplasm) | ATP [cytosol] + sn-Glycero-3-phosphoethanolamine [periplasm] + H2O [cytosol] → ADP [cytosol] + sn-Glycero-3-phosphoethanolamine [cytosol] + H+ [cytosol] + Phosphate [cytosol] | several | - | (ugpB [b3453]) and (ugpE [b3451]) and (ugpA [b3452]) and (ugpC [b3450]) | -
sn-glycerol-3-phosphoglycerol transport via ABC system (periplasm) | ATP [cytosol] + Glycerophosphoglycerol [periplasm] + H2O [cytosol] → ADP [cytosol] + Glycerophosphoglycerol [cytosol] + H+ [cytosol] + Phosphate [cytosol] | several | - | (ugpB [b3453]) and (ugpE [b3451]) and (ugpA [b3452]) and (ugpC [b3450]) | -
sn-glycerol-3-phosphoserine transport via ABC system (periplasm) | ATP [cytosol] + Glycerophosphoserine [periplasm] + H2O [cytosol] → ADP [cytosol] + Glycerophosphoserine [cytosol] + H+ [cytosol] + Phosphate [cytosol] | several | - | (ugpB [b3453]) and (ugpE [b3451]) and (ugpA [b3452]) and (ugpC [b3450]) | -
Glucose-6-phosphate transport via phosphate antiport (periplasm) | D-Glucose 6-phosphate [periplasm] + 2 Phosphate [cytosol] → D-Glucose 6-phosphate [cytosol] + 2 Phosphate [periplasm] | several | - | uhpT [b3666] | -
L-galactonate transport via proton symport (periplasm) | L-Galactonate [periplasm] + H+ [periplasm] → L-Galactonate [cytosol] + H+ [cytosol] | several | - | lgoT [b4356] | -
D-galactonate transport via proton symport (periplasm) | D-Galactonate [periplasm] + H+ [periplasm] → D-Galactonate [cytosol] + H+ [cytosol] | several | - | dgoT [b3691] | -
D-galactarte transport via proton symport, reversible (periplasm) | D-Galactarate [periplasm] + H+ [periplasm] ⇌ D-Galactarate [cytosol] + H+ [cytosol] | several | - | (garP [b3127]) or (gudP [b2789]) | -
Galactitol transport via PEP:Pyr PTS (periplasm) | Galactitol [periplasm] + Phosphoenolpyruvate [cytosol] → Galactitol 1-phosphate [cytosol] + Pyruvate [cytosol] | several | - | (gatA [b2094]) and (ptsH [b2415]) and (gatC [b2092]) and (ptsI [b2416]) and (gatB [b2093]) | -
D-galacturonate transport via proton symport, reversible (periplasm) | D-Galacturonate [periplasm] + H+ [periplasm] ⇌ D-Galacturonate [cytosol] + H+ [cytosol] | several | - | exuT [b3093] | -
D-galactose transport via ABC system (periplasm) | ATP [cytosol] + D-Galactose [periplasm] + H2O [cytosol] → ADP [cytosol] + D-Galactose [cytosol] + H+ [cytosol] + Phosphate [cytosol] | several | 3.6.3.17 | (mglC [b2148]) and (mglB [b2150]) and (mglA [b2149]) | -
D-galactose transport in via proton symport (periplasm) | D-Galactose [periplasm] + H+ [periplasm] → D-Galactose [cytosol] + H+ [cytosol] | several | - | galP [b2943] | -
D-Glucosamine 6-phosphate transport via phosphate antiport (periplasm) | D-Glucosamine 6-phosphate [periplasm] + 2 Phosphate [cytosol] → D-Glucosamine 6-phosphate [cytosol] + 2 Phosphate [periplasm] | several | - | uhpT [b3666] | -
D-glucosamine transport via PEP:Pyr PTS (periplasm) | D-Glucosamine [periplasm] + Phosphoenolpyruvate [cytosol] → D-Glucosamine 6-phosphate [cytosol] + Pyruvate [cytosol] | several | - | (ptsH [b2415]) and (ptsI [b2416]) and (manY [b1818]) and (manX [b1817]) and (manZ [b1819]) | -
D-gluconate transport via proton symport, reversible (periplasm) | D-Gluconate [periplasm] + H+ [periplasm] ⇌ D-Gluconate [cytosol] + H+ [cytosol] | several | - | (idnT [b4265]) or (gntP [b4321]) or (gntT [b3415]) or (gntU [b4476]) | -
D-glucarate transport via proton symport, reversible (periplasm) | D-Glucarate [periplasm] + H+ [periplasm] ⇌ D-Glucarate [cytosol] + H+ [cytosol] | several | - | (garP [b3127]) or (gudP [b2789]) | -
D-glucuronate transport via proton symport, reversible (periplasm) | D-Glucuronate [periplasm] + H+ [periplasm] ⇌ D-Glucuronate [cytosol] + H+ [cytosol] | several | - | (kdgT [b3909]) or (exuT [b3093]) | -
D-glucose transport via ABC system (periplasm) | ATP [cytosol] + D-Glucose [periplasm] + H2O [cytosol] → ADP [cytosol] + D-Glucose [cytosol] + H+ [cytosol] + Phosphate [cytosol] | several | 3.6.3.17 | (mglC [b2148]) and (mglB [b2150]) and (mglA [b2149]) | -
D-glucose transport via PEP:Pyr PTS (periplasm) | D-Glucose [periplasm] + Phosphoenolpyruvate [cytosol] → D-Glucose 6-phosphate [cytosol] + Pyruvate [cytosol] | several | - | (ptsH [b2415]) and (malX [b1621]) and (crr [b2417]) and (ptsI [b2416]) or (ptsH [b2415]) and (ptsI [b2416]) and (manY [b1818]) and (manX [b1817]) and (manZ [b1819]) or (ptsH [b2415]) and (crr [b2417]) and (ptsI [b2416]) and (ptsG [b1101]) | -
D-glucose transport in via proton symport (periplasm) | D-Glucose [periplasm] + H+ [periplasm] → D-Glucose [cytosol] + H+ [cytosol] | several | - | galP [b2943] | -
L-glutamine transport via ABC system (periplasm) | ATP [cytosol] + L-Glutamine [periplasm] + H2O [cytosol] → ADP [cytosol] + L-Glutamine [cytosol] + H+ [cytosol] + Phosphate [cytosol] | several | 3.6.3.21 | (glnP [b0810]) and (glnH [b0811]) and (glnQ [b0809]) | -
L-glutamate transport via ABC system (periplasm) | ATP [cytosol] + L-Glutamate [periplasm] + H2O [cytosol] → ADP [cytosol] + L-Glutamate [cytosol] + H+ [cytosol] + Phosphate [cytosol] | several | 3.6.3.21 | (gltK [b0653]) and (gltJ [b0654]) and (gltL [b0652]) and (gltI [b0655]) | -
4-aminobutyrate/glutamate antiport (periplasm) | 4-Aminobutanoate [cytosol] + L-Glutamate [periplasm] ⇌ 4-Aminobutanoate [periplasm] + L-Glutamate [cytosol] | several | - | gadC [b1492] | -
4-aminobutyrate transport in via proton symport (periplasm) | 4-Aminobutanoate [periplasm] + H+ [periplasm] → 4-Aminobutanoate [cytosol] + H+ [cytosol] | several | - | gabP [b2663] | -
L-glutamate transport via proton symport, reversible (periplasm) | L-Glutamate [periplasm] + H+ [periplasm] ⇌ L-Glutamate [cytosol] + H+ [cytosol] | several | - | gltP [b4077] | -
Na+/glutamate symport (periplasm) | L-Glutamate [periplasm] + Sodium [periplasm] → L-Glutamate [cytosol] + Sodium [cytosol] | several | - | gltS [b3653] | -
Glyceraldehyde facilitated diffusion (periplasm) | D-Glyceraldehyde [periplasm] ⇌ D-Glyceraldehyde [cytosol] | several | - | glpF [b3927] | -
sn-Glycerol 3-phosphate transport via ABC system (periplasm) | ATP [cytosol] + Glycerol 3-phosphate [periplasm] + H2O [cytosol] → ADP [cytosol] + Glycerol 3-phosphate [cytosol] + H+ [cytosol] + Phosphate [cytosol] | several | 3.6.3.20 | (ugpB [b3453]) and (ugpE [b3451]) and (ugpA [b3452]) and (ugpC [b3450]) | -
Glycerol-3-phosphate : phosphate antiporter (periplasm) | Glycerol 3-phosphate [periplasm] + Phosphate [cytosol] → Glycerol 3-phosphate [cytosol] + Phosphate [periplasm] | several | - | glpT [b2240] | -
D-glycerate transport via proton symport, reversible (periplasm) | (R)-Glycerate [periplasm] + H+ [periplasm] ⇌ (R)-Glycerate [cytosol] + H+ [cytosol] | several | - | (garP [b3127]) or (gudP [b2789]) | -
glycolate transport via proton symport, reversible (periplasm) | Glycolate [periplasm] + H+ [periplasm] ⇌ Glycolate [cytosol] + H+ [cytosol] | several | - | (lldP [b3603]) or (glcA [b2975]) | -
glycolate transport via sodium symport (periplasm) | Glycolate [periplasm] + Sodium [periplasm] → Glycolate [cytosol] + Sodium [cytosol] | several | - | actP [b4067] | -
glycerol transport via channel (periplasm) | Glycerol [cytosol] ⇌ Glycerol [periplasm] | several | - | (glpF [b3927]) or (spontaneous) | -
glycine transport in via proton symport (periplasm) | Glycine [periplasm] + H+ [periplasm] → Glycine [cytosol] + H+ [cytosol] | several | - | (yeaV [b1801]) or (cycA [b4208]) | -
glycine transport in via sodium symport (periplasm) | Glycine [periplasm] + Sodium [periplasm] → Glycine [cytosol] + Sodium [cytosol] | several | - | yaaJ [b0007] | -
guanosine transport in via proton symport (periplasm) | Guanosine [periplasm] + H+ [periplasm] → Guanosine [cytosol] + H+ [cytosol] | several | - | nupG [b2964] | -
guanine transport in via proton symport (periplasm) | Guanine [periplasm] + H+ [periplasm] → Guanine [cytosol] + H+ [cytosol] | several | - | xanP [b3654] | -
Guanine transport via diffusion (periplasm) | Guanine [periplasm] ⇌ Guanine [cytosol] | several | - | - | -
H2O transport via diffusion (periplasm) | H2O [periplasm] ⇌ H2O [cytosol] | several | - | (spontaneous) or (aqpZ [b0875]) | -
h2s transport (periplasm) | Hydrogen sulfide [cytosol] → Hydrogen sulfide [periplasm] | several | - | none (spontaneous) | -
hydrogen transport diffusion (periplasm) | H2 [periplasm] ⇌ H2 [cytosol] | several | - | none (spontaneous) | -
3-hydroxycinnamic acid transport via proton symport, reversible (periplasm) | 3-hydroxycinnamic acid [periplasm] + H+ [periplasm] ⇌ 3-hydroxycinnamic acid [cytosol] + H+ [cytosol] | several | - | mhpT [b0353] | -
hexanoate transport via proton symport, reversible (periplasm) | H+ [periplasm] + Hexanoate (n-C6:0) [periplasm] ⇌ H+ [cytosol] + Hexanoate (n-C6:0) [cytosol] | several | - | atoE [b2223] | -
L-histidine transport via ABC system (periplasm) | ATP [cytosol] + H2O [cytosol] + L-Histidine [periplasm] → ADP [cytosol] + H+ [cytosol] + L-Histidine [cytosol] + Phosphate [cytosol] | several | 3.6.3.21 | (hisJ [b2309]) and (hisQ [b2308]) and (hisM [b2307]) and (hisP [b2306]) | -
L-histidine reversible transport via proton symport (periplasm) | H+ [periplasm] + L-Histidine [periplasm] ⇌ H+ [cytosol] + L-Histidine [cytosol] | several | - | aroP [b0112] | -
L-homoserineserine efflux via proton symport | H+ [periplasm] + L-Homoserine [cytosol] → H+ [cytosol] + L-Homoserine [periplasm] | several | - | (rhtA [b0813]) or (rhtB [b3824]) | -

Subsystem: Transport, Inner Membrane